Path2Models BMID000000141447: Synthesis and degradation of ketone bodies
Organism: Clostridium acetobutylicum (strain ATCC 824 / DSM 792 / JCM 1419 / LMG 5710 / VKM B-1787)
2 reactions and 4 genes.
The model assigns no subsystems; reactions are grouped by the KEGG pathway of their KEGG reaction, so a group may be only a fragment of its pathway. Arrows are two-way because the pipeline did not curate directions.

reaction | equation | compartment | EC | gene rule | PMID
MNXR341_i: Acetyl-CoA:acetyl-CoA C-acetyltransferase | CoA + acetoacetyl-CoA(4-) <=> 2 acetyl-CoA(4-) | intracellular | 2.3.1.16, 2.3.1.9 | CA_C2873 or CA_P0078 | -
MNXR472_i: Acetoacetate carboxy-lyase (acetone-forming) | H(+) + acetoacetate <=> CO(2) + acetone | intracellular | 4.1.1.4 | CA_P0165 or MetaCyc_GJIH_4010_MONOMER | -

Genes: CA_C2873, CA_P0078, CA_P0165, MetaCyc_GJIH_4010_MONOMER